One subsystem of YL44 (AGStecher/OMM12-Resource), a genome-scale metabolic model of Akkermansia muciniphila: 3 reactions and 3 genes.

- ATP + L-Aspartate ⇌ ADP + 4-Phospho-L-aspartate in the cytosol. ATP:L-aspartate 4-phosphotransferase (EC 2.7.2.4), encoded by QQR34045_1. KEGG R00480; MetaNetX MNXR96085.
- Phosphate + NADP + L-Aspartate4-semialdehyde ⇌ H+ + NADPH + 4-Phospho-L-aspartate in the cytosol. L-Aspartate-4-semialdehyde:NADP+ oxidoreductase (phosphorylating) (EC 1.2.1.11), encoded by QQR33411_1. KEGG R02291; MetaNetX MNXR96039.
- Pyruvate + L-Aspartate4-semialdehyde → H2O + H+ + (2S,4S)-4-Hydroxy-2,3,4,5-tetrahydrodipicolinate in the cytosol. L-Aspartate-4-semialdehyde hydro-lyase (adding pyruvate and cyclizing) (EC 4.3.3.7, 4.2.1.52), encoded by QQR32412_1.

Genes: QQR34045_1, QQR33411_1, QQR32412_1

Subsystem: dipicolinate biosynthesis